One subsystem of EMBL GEMs Enterococcus asini ATCC 700915, a genome-scale metabolic model of Enterococcus asini ATCC 700915: 3 reactions and 3 genes.
The model file names no subsystems; reactions are grouped by the subsystem or pathway that their identifiers have in BiGG, VMH, KEGG or MetaCyc, so a group may be only a fragment of its pathway.

- L-Alanine + H2O + NAD+ -> H+ + NADH + Ammonium + Pyruvate in the cytosol. L-alanine dehydrogenase (EC 1.4.1.1), encoded by ald [WP_010753063_1].
- Glyceraldehyde 3-phosphate + L-Glutamine + Alpha-D-Ribose 5-phosphate -> L-Glutamate + H+ + 3 H2O + Phosphate + Pyridoxal 5'-phosphate in the cytosol. Pyridoxal-5-phosphate synthase, no gene assigned.
- N2-Acetyl-L-ornithine + L-Glutamate <-> N-Acetyl-L-glutamate + Ornithine in the cytosol. Ornithine transacetylase (EC 2.3.1.35), encoded by I579_RS06640 [WP_010754378_1] or argJ [WP_010754880_1].

Genes: ald, I579_RS06640, argJ

Subsystem: Amino Acid Metabolism